Pentose and glucuronate interconversions in Bacteroides dorei CL03T12C01
Subsystem of AGORA2 Bacteroides dorei CL03T12C01, a genome-scale metabolic model of Bacteroides dorei CL03T12C01, version 2.01. It holds 25 reactions and 49 genes.

1. arabinose-5-phosphate isomerase, EC 5.3.1.13
   D-ribulose 5-phosphate(2-) <-> D-Arabinose 5-phosphate  (cytosol)
   Genes: ABI39_RS05110 or (ABI39_RS05975 or ABI39_RS09045)
   MetaNetX MNXR300

2. L-arabinitol:NADP oxidoreductase, EC 1.1.1.21
   L-arabinitol + NADP+ <-> L-arabinose + H+ + NADPH  (cytosol)
   Genes: ABI39_RS19090
   MetaNetX MNXR757

3. L-arabinose isomerase, EC 5.3.1.4
   L-arabinose <-> L-Ribulose  (cytosol)
   Genes: (araA or ABI39_RS11625) or (ABI39_RS08415 or GKD17_RS02225)
   MetaNetX MNXR5440

4. altronate hydrolase, EC 4.2.1.7
   D-Altronate -> 2-Dehydro-3-deoxy-D-gluconate + H2O  (cytosol)
   Genes: WP_007852086.1 or ABI39_RS15365
   MetaNetX MNXR686

5. 2-dehydro-3-deoxygluconokinase, EC 2.7.1.178, 2.7.1.45
   2-Dehydro-3-deoxy-D-gluconate + ATP -> 2-Dehydro-3-deoxy-D-gluconate 6-phosphate + ADP + H+  (cytosol)
   Genes: ABI39_RS13320 or ABI39_RS15375 or ABI39_RS06650

6. 2-deoxy-D-gluconate 3-dehydrogenase
   2-Dehydro-3-deoxy-D-gluconate + NAD+ <-> 2,5-Diketo-3-deoxy-D-gluconate + H+ + NADH  (cytosol)
   Genes: ABI39_RS05980

7. 2-deoxy-D-gluconate 3-dehydrogenase
   2-Deoxy-D-gluconate + NAD+ <-> 3-Dehydro-2-deoxy-D-gluconate + H+ + NADH  (cytosol)
   Genes: ABI39_RS05980

8. D ribose aldose ketose isomerase
   D-ribose <-> D-ribulose  (cytosol)
   Genes: ABI39_RS21070
   MetaNetX MNXR71594

9. D-Gluconate:NAD+ 5-oxidoreductase
   D-gluconate + NAD+ <-> 5-Dehydro-D-gluconate + H+ + NADH  (cytosol)
   Genes: GKD17_RS22420

10. D-Galactono-1,4-lactone hydroxyacylhydrolase
   gamma-D-Galactonolactone + H2O <-> D-Galactonate + H+  (cytosol)
   Genes: pth

11. ATP:D-galacturonate 1-phosphotransferase
   ATP + D-Galacturonate <-> ADP + D-Galacturonate 1-phosphate  (cytosol)
   Genes: ABI39_RS04205 or udk

12. glucuronate isomerase (D-glucuronate), EC 5.3.1.12
   D-glucuronate <-> D-Fructuronate  (cytosol)
   Genes: (ABI39_RS15475 or uxaC) or WP_007846545.1
   MetaNetX MNXR2849

13. Mannonate oxidoreductase, EC 1.1.1.57
   D-Mannonate + NAD+ <-> D-Fructuronate + H+ + NADH  (cytosol)
   Genes: ABI39_RS05155
   MetaNetX MNXR3421

14. glucuronate isomerase (D-galacturonate), EC 5.3.1.12
   D-Galacturonate <-> D-Tagaturonate  (cytosol)
   Genes: (uxaC or ABI39_RS15475) or WP_007846545.1
   MetaNetX MNXR84894

15. tagaturonate reductase, EC 1.1.1.58
   D-Altronate + NAD+ <-> H+ + NADH + D-Tagaturonate  (cytosol)
   Genes: GKD17_RS10625 or ABI39_RS15480
   MetaNetX MNXR4977

16. lacaldehyde reductase (R-propane-1,2-diol forming), EC 1.1.1.77
   H+ + (R)-lactaldehyde + NADH <-> (R)-propane-1,2-diol + NAD+  (cytosol)
   Genes: WP_007841766.1 or ABI39_RS05200
   MetaNetX MNXR30684

17. D-mannonate hydrolyase, EC 4.2.1.8
   D-Mannonate -> 2-Dehydro-3-deoxy-D-gluconate + H2O  (cytosol)
   Genes: uxuA or ABI39_RS15275 or ABI39_RS05150 or uxuA
   MetaNetX MNXR3617

18. L-ribulose-5-phosphate 3-epimerase, EC 5.1.3.22, 5.-.-.-
   L-Ribulose 5-phosphate <-> L-Xylulose 5-phosphate  (cytosol)
   Genes: 997877.3.1807_38.peg
   MetaNetX MNXR5347

19. L-ribulose-phosphate 4-epimerase, EC 5.1.3.4
   L-Ribulose 5-phosphate <-> D-xylulose 5-phosphate(2-)  (cytosol)
   Genes: (WP_008652817.1 or ABI39_RS11630) or (WP_007853792.1 or ABI39_RS21195)
   MetaNetX MNXR4588

20. Rhamnulokinase, EC 2.7.1.5
   ATP + L-xylulose <-> ADP + H+ + L-Xylulose 1-phosphate  (cytosol)
   Genes: ABI39_RS02990 or WP_007855241.1
   MetaNetX MNXR73818

21. UDP galactose:undecaprenyl-phosphate galactose phosphotransferase
   Undecaprenyl phosphate + UDP-D-galactose(2-) <-> alpha-D-Galactosyl-diphosphoundecaprenol + UMP  (cytosol)
   Genes: ABI39_RS20465

22. UDP-glucose 4,6-hydro-lyase (UDP-4-dehydro-6-deoxy-D-glucose-forming)
   UDPglucose <-> H2O + UDP-4-dehydro-6-deoxy-D-glucose  (cytosol)
   Genes: ABI39_RS15275 or uxuA or uxuA or ABI39_RS05150

23. UDPglucoseNAD+ oxidoreductase, EC 1.1.1.22
   H2O + 2 NAD+ + UDPglucose <-> 3 H+ + 2 NADH + UDP-D-glucuronate  (cytosol)
   Genes: ABI39_RS11130 or (WP_007852224.1 or ABI39_RS16475 or ABI39_RS14820 or GKD17_RS10865)
   MetaNetX MNXR70030

24. UDPglucuronate 4-epimerase
   UDP-D-glucuronate <-> UDPgalacturonate  (cytosol)
   Genes: mce or ABI39_RS12430

25. xylose isomerase, EC 5.3.1.5
   aldehydo-D-xylose <-> D-xylulose  (cytosol)
   Genes: (xylA or ABI39_RS20445) or (GKD17_RS15655 or ABI39_RS21150)
   MetaNetX MNXR93714

Genes: ABI39_RS05110, ABI39_RS05975, ABI39_RS09045, ABI39_RS19090, WP_007852086.1, ABI39_RS15365, araA, ABI39_RS11625, ABI39_RS08415, GKD17_RS02225, ABI39_RS13320, ABI39_RS15375, ABI39_RS06650, ABI39_RS05980, ABI39_RS21070, GKD17_RS22420, pth, ABI39_RS04205, udk, ABI39_RS15475, uxaC, WP_007846545.1, WP_007841766.1, ABI39_RS05200, ABI39_RS05155, uxuA, ABI39_RS15275, ABI39_RS05150, 997877.3.1807_38.peg, WP_008652817.1, ABI39_RS11630, WP_007853792.1, ABI39_RS21195, ABI39_RS02990, WP_007855241.1, GKD17_RS10625, ABI39_RS15480, ABI39_RS20465, ABI39_RS11130, WP_007852224.1, ABI39_RS16475, ABI39_RS14820, GKD17_RS10865, mce, ABI39_RS12430, xylA, ABI39_RS20445, GKD17_RS15655, ABI39_RS21150